A KEGG organism pathway
Organism: Escherichia coli NA114 (UPEC) (Prokaryotes > Bacteria > Enterobacteria > Escherichia)
Genes are placed on KEGG's reference pathway by orthology. The organism may not use every step.

Reactions:
- Acetyl-CoA <=> Acetoacetyl-CoA. 2 Acetyl-CoA <=> CoA + Acetoacetyl-CoA (R00238, EC 2.3.1.9). Catalysed by acetyl-CoA C-acetyltransferase: atoB (ECNA114_2317), yqeF (ECNA114_2904).
- Acetoacetyl-CoA <=> Acetoacetate. Acetoacetyl-CoA + Acetate <=> Acetoacetate + Acetyl-CoA (R01359, EC 2.8.3.8). Catalysed by acetate CoA/acetoacetate CoA-transferase alpha subunit: atoD (ECNA114_2314); acetate CoA/acetoacetate CoA-transferase beta subunit: atoA (ECNA114_2315); acetate CoA-transferase: ydiF (ECNA114_1741).
- Succinate <=> Fumarate. Quinone + Succinate <=> Hydroquinone + Fumarate (R02164, EC 1.3.5.1). Catalysed by succinate dehydrogenase flavoprotein subunit: sdhA (ECNA114_0659); succinate dehydrogenase iron-sulfur subunit: sdhB (ECNA114_0660); succinate dehydrogenase cytochrome b subunit: sdhC (ECNA114_0657); succinate dehydrogenase membrane anchor subunit: sdhD (ECNA114_0658); succinate dehydrogenase flavoprotein subunit: frdA (ECNA114_4374); succinate dehydrogenase iron-sulfur subunit: frdB (ECNA114_4373); succinate dehydrogenase subunit C: frdC (ECNA114_4372).
- Butanal => Butanoyl-CoA. Butanal + CoA + NAD+ <=> Butanoyl-CoA + NADH + H+ (R01172, EC 1.2.1.10). Catalysed by acetaldehyde dehydrogenase / alcohol dehydrogenase: adhE (ECNA114_1411); acetaldehyde dehydrogenase: mhpF (ECNA114_0334).
- Butanoyl-CoA <=> Butanoic acid. Butanoyl-CoA + Acetate <=> Butanoic acid + Acetyl-CoA (R01179, EC 2.8.3.8). Catalysed by acetate CoA/acetoacetate CoA-transferase alpha subunit: atoD; acetate CoA/acetoacetate CoA-transferase beta subunit: atoA; acetate CoA-transferase: ydiF.
- Crotonoyl-CoA <=> (S)-3-Hydroxybutanoyl-CoA. (S)-3-Hydroxybutanoyl-CoA <=> Crotonoyl-CoA + H2O (R03026, EC 4.2.1.150, 4.2.1.17). Catalysed by short-chain-enoyl-CoA hydratase: ECNA114_4209, ECNA114_4425; 3-hydroxyacyl-CoA dehydrogenase / enoyl-CoA hydratase / 3-hydroxybutyryl-CoA epimerase: ECNA114_2432; 3-hydroxyacyl-CoA dehydrogenase / enoyl-CoA hydratase / 3-hydroxybutyryl-CoA epimerase / enoyl-CoA isomerase: fadB (ECNA114_4155).
- (S)-3-Hydroxybutanoyl-CoA <=> Acetoacetyl-CoA. (S)-3-Hydroxybutanoyl-CoA + NAD+ <=> Acetoacetyl-CoA + NADH + H+ (R01975, EC 1.1.1.35). Catalysed by 3-hydroxyacyl-CoA dehydrogenase / enoyl-CoA hydratase / 3-hydroxybutyryl-CoA epimerase: ECNA114_2432; 3-hydroxyacyl-CoA dehydrogenase / enoyl-CoA hydratase / 3-hydroxybutyryl-CoA epimerase / enoyl-CoA isomerase: fadB.
- (S)-3-Hydroxybutanoyl-CoA <=> (R)-3-Hydroxybutanoyl-CoA (R03276, EC 5.1.2.3). Catalysed by 3-hydroxyacyl-CoA dehydrogenase / enoyl-CoA hydratase / 3-hydroxybutyryl-CoA epimerase: ECNA114_2432; 3-hydroxyacyl-CoA dehydrogenase / enoyl-CoA hydratase / 3-hydroxybutyryl-CoA epimerase / enoyl-CoA isomerase: fadB.

This pathway is Butanoate metabolism - Escherichia coli NA114 (UPEC).
KEGG pathway ena00650
Class: Metabolism > Carbohydrate metabolism

Modules complete in this genome:
- GABA (gamma-Aminobutyrate) shunt (M00027)
